Path2Models BMID000000141998: Metabolism of xenobiotics by cytochrome P450
Organism: Drosophila melanogaster
25 reactions and 61 genes.
The model assigns no subsystems; reactions are grouped by the KEGG pathway of their KEGG reaction, so a group may be only a fragment of its pathway. Arrows are two-way because the pipeline did not curate directions.

1. 2-bromoacetaldehyde:glutathione S-(formylmethyl)transferase, EC 2.5.1.18
   H(+) + bromide + S-(Formylmethyl)glutathione <-> glutathione + 2-Bromoacetaldehyde  (intracellular)
   Genes: GstD1 or GstD9 or GstD4 or GstE13 or GstD5 or GstT4 or GstE12 or GstT3 or Mgstl or GstE10 or GstE2 or GstE3 or GstE4 or GstE5 or GstE6 or GstE7 or GstE8 or GstE9 or GstD11 or GstD10 or GstT1 or gfzf or GstD2 or GstD7 or GstD3 or GstD8 or GstD6 or GstE14 or GstE1 or GstE11 or se or GstS1

2. 1,2-dibromoethane:glutathione ethylenetransferase (episulfonium-forming), EC 2.5.1.18
   2 H(+) + 2 bromide + Glutathione episulfonium ion <-> H(+) + glutathione + 1,2-dibromoethane  (intracellular)
   Genes: GstD1 or GstD9 or GstD4 or GstE13 or GstD5 or GstT4 or GstE12 or GstT3 or Mgstl or GstE10 or GstE2 or GstE3 or GstE4 or GstE5 or GstE6 or GstE7 or GstE8 or GstE9 or GstD11 or GstD10 or GstT1 or gfzf or GstD2 or GstD7 or GstD3 or GstD8 or GstD6 or GstE14 or GstE1 or GstE11 or se or GstS1

3. trichloroethene:glutathione S-(1,2-dichlorovinyl)transferase, EC 2.5.1.18
   H(+) + Cl(-) + DCVG <-> trichloroethene + glutathione  (intracellular)
   Genes: GstD1 or GstD9 or GstD4 or GstE13 or GstD5 or GstT4 or GstE12 or GstT3 or Mgstl or GstE10 or GstE2 or GstE3 or GstE4 or GstE5 or GstE6 or GstE7 or GstE8 or GstE9 or GstD11 or GstD10 or GstT1 or gfzf or GstD2 or GstD7 or GstD3 or GstD8 or GstD6 or GstE14 or GstE1 or GstE11 or se or GstS1

4. 2,3-dihydro-2-S-glutathionyl-3-hydroxy bromobenzene glutathione-lyase (epoxide-forming), EC 2.5.1.18
   Bromobenzene-2,3-oxide + glutathione <-> 2,3-Dihydro-2-S-glutathionyl-3-hydroxy bromobenzene  (intracellular)
   Genes: GstD1 or GstD9 or GstD4 or GstE13 or GstD5 or GstT4 or GstE12 or GstT3 or Mgstl or GstE10 or GstE2 or GstE3 or GstE4 or GstE5 or GstE6 or GstE7 or GstE8 or GstE9 or GstD11 or GstD10 or GstT1 or gfzf or GstD2 or GstD7 or GstD3 or GstD8 or GstD6 or GstE14 or GstE1 or GstE11 or se or GstS1

5. 1,1-dichloroethylene-epoxide:glutathione S-(chloroepoxyethyl)transferase [2-(S-glutathionyl)acetyl-chloride-forming], EC 2.5.1.18
   H(+) + Cl(-) + 2-(S-Glutathionyl)acetyl chloride <-> glutathione + 1,1-Dichloroethylene epoxide  (intracellular)
   Genes: GstD1 or GstD9 or GstD4 or GstE13 or GstD5 or GstT4 or GstE12 or GstT3 or Mgstl or GstE10 or GstE2 or GstE3 or GstE4 or GstE5 or GstE6 or GstE7 or GstE8 or GstE9 or GstD11 or GstD10 or GstT1 or gfzf or GstD2 or GstD7 or GstD3 or GstD8 or GstD6 or GstE14 or GstE1 or GstE11 or se or GstS1

6. S-(2,2-dichloro-1-hydroxy)ethyl-glutathione 2,2-dichloroacetaldehyde-lyase (glutathione-forming), EC 2.5.1.18
   2,2-Dichloroacetaldehyde + glutathione <-> S-(2,2-Dichloro-1-hydroxy)ethyl glutathione  (intracellular)
   Genes: GstD1 or GstD9 or GstD4 or GstE13 or GstD5 or GstT4 or GstE12 or GstT3 or Mgstl or GstE10 or GstE2 or GstE3 or GstE4 or GstE5 or GstE6 or GstE7 or GstE8 or GstE9 or GstD11 or GstD10 or GstT1 or gfzf or GstD2 or GstD7 or GstD3 or GstD8 or GstD6 or GstE14 or GstE1 or GstE11 or se or GstS1

7. chloroacetyl-chloride:glutathione S-chloroacetyltransferase, EC 2.5.1.18
   H(+) + Cl(-) + S-(2-Chloroacetyl)glutathione <-> Chloroacetyl chloride + glutathione  (intracellular)
   Genes: GstD1 or GstD9 or GstD4 or GstE13 or GstD5 or GstT4 or GstE12 or GstT3 or Mgstl or GstE10 or GstE2 or GstE3 or GstE4 or GstE5 or GstE6 or GstE7 or GstE8 or GstE9 or GstD11 or GstD10 or GstT1 or gfzf or GstD2 or GstD7 or GstD3 or GstD8 or GstD6 or GstE14 or GstE1 or GstE11 or se or GstS1

8. 2-(S-glutathionyl)acetyl-chloride:glutathione 2-(S-glutathionyl)acetyltransferase, EC 2.5.1.18
   H(+) + Cl(-) + 2-(S-Glutathionyl)acetyl glutathione <-> glutathione + 2-(S-Glutathionyl)acetyl chloride  (intracellular)
   Genes: GstD1 or GstD9 or GstD4 or GstE13 or GstD5 or GstT4 or GstE12 or GstT3 or Mgstl or GstE10 or GstE2 or GstE3 or GstE4 or GstE5 or GstE6 or GstE7 or GstE8 or GstE9 or GstD11 or GstD10 or GstT1 or gfzf or GstD2 or GstD7 or GstD3 or GstD8 or GstD6 or GstE14 or GstE1 or GstE11 or se or GstS1

9. 3,4-dihydro-3-hydroxy-4-S-glutathionyl bromobenzene glutathione-lyase (epoxide-forming), EC 2.5.1.18
   Bromobenzene-3,4-oxide + glutathione <-> 3,4-Dihydro-3-hydroxy-4-S-glutathionyl bromobenzene  (intracellular)
   Genes: GstD1 or GstD9 or GstD4 or GstE13 or GstD5 or GstT4 or GstE12 or GstT3 or Mgstl or GstE10 or GstE2 or GstE3 or GstE4 or GstE5 or GstE6 or GstE7 or GstE8 or GstE9 or GstD11 or GstD10 or GstT1 or gfzf or GstD2 or GstD7 or GstD3 or GstD8 or GstD6 or GstE14 or GstE1 or GstE11 or se or GstS1

10. 1-nitro-7-glutathionyl-8-hydroxy-7,8-dihydronaphthalene glutathione-lyase (epoxide-forming), EC 2.5.1.18
   1-Nitronaphthalene-7,8-oxide + glutathione <-> 1-Nitro-7-glutathionyl-8-hydroxy-7,8-dihydronaphthalene  (intracellular)
   Genes: GstD1 or GstD9 or GstD4 or GstE13 or GstD5 or GstT4 or GstE12 or GstT3 or Mgstl or GstE10 or GstE2 or GstE3 or GstE4 or GstE5 or GstE6 or GstE7 or GstE8 or GstE9 or GstD11 or GstD10 or GstT1 or gfzf or GstD2 or GstD7 or GstD3 or GstD8 or GstD6 or GstE14 or GstE1 or GstE11 or se or GstS1

11. 1-nitro-7-hydroxy-8-glutathionyl-7,8-dihydronaphthalene glutathione-lyase (epoxide-forming), EC 2.5.1.18
   1-Nitronaphthalene-7,8-oxide + glutathione <-> 1-Nitro-7-hydroxy-8-glutathionyl-7,8-dihydronaphthalene  (intracellular)
   Genes: GstD1 or GstD9 or GstD4 or GstE13 or GstD5 or GstT4 or GstE12 or GstT3 or Mgstl or GstE10 or GstE2 or GstE3 or GstE4 or GstE5 or GstE6 or GstE7 or GstE8 or GstE9 or GstD11 or GstD10 or GstT1 or gfzf or GstD2 or GstD7 or GstD3 or GstD8 or GstD6 or GstE14 or GstE1 or GstE11 or se or GstS1

12. 1-nitro-5-hydroxy-6-glutathionyl-5,6-dihydronaphthalene glutathione-lyase (epoxide-forming), EC 2.5.1.18
   1-Nitronaphthalene-5,6-oxide + glutathione <-> 1-Nitro-5-hydroxy-6-glutathionyl-5,6-dihydronaphthalene  (intracellular)
   Genes: GstD1 or GstD9 or GstD4 or GstE13 or GstD5 or GstT4 or GstE12 or GstT3 or Mgstl or GstE10 or GstE2 or GstE3 or GstE4 or GstE5 or GstE6 or GstE7 or GstE8 or GstE9 or GstD11 or GstD10 or GstT1 or gfzf or GstD2 or GstD7 or GstD3 or GstD8 or GstD6 or GstE14 or GstE1 or GstE11 or se or GstS1

13. 1-nitro-5-glutathionyl-6-hydroxy-5,6-dihydronaphthalene glutathione-lyase (epoxide-forming), EC 2.5.1.18
   1-Nitronaphthalene-5,6-oxide + glutathione <-> 1-Nitro-5-glutathionyl-6-hydroxy-5,6-dihydronaphthalene  (intracellular)
   Genes: GstD1 or GstD9 or GstD4 or GstE13 or GstD5 or GstT4 or GstE12 or GstT3 or Mgstl or GstE10 or GstE2 or GstE3 or GstE4 or GstE5 or GstE6 or GstE7 or GstE8 or GstE9 or GstD11 or GstD10 or GstT1 or gfzf or GstD2 or GstD7 or GstD3 or GstD8 or GstD6 or GstE14 or GstE1 or GstE11 or se or GstS1

14. glutathione-S-transferase, EC 2.5.1.18
   glutathione + aflatoxin B1 exo-8,9-epoxide <-> Aflatoxin B1exo-8,9-epoxide-GSH  (intracellular)
   Genes: GstD1 or GstD9 or GstD4 or GstE13 or GstD5 or GstT4 or GstE12 or GstT3 or Mgstl or GstE10 or GstE2 or GstE3 or GstE4 or GstE5 or GstE6 or GstE7 or GstE8 or GstE9 or GstD11 or GstD10 or GstT1 or gfzf or GstD2 or GstD7 or GstD3 or GstD8 or GstD6 or GstE14 or GstE1 or GstE11 or se or GstS1

15. 7,8-dihydro-7-hydroxy-8-S-glutathionyl-benzo[a]pyrene hydrolase, EC 2.5.1.18
   H2O + 7,8-Dihydro-7-hydroxy-8-S-glutathionyl-benzo[a]pyrene <-> Benzo[a]pyrene-7,8-diol + glutathione  (intracellular)
   Genes: GstD1 or GstD9 or GstD4 or GstE13 or GstD5 or GstT4 or GstE12 or GstT3 or Mgstl or GstE10 or GstE2 or GstE3 or GstE4 or GstE5 or GstE6 or GstE7 or GstE8 or GstE9 or GstD11 or GstD10 or GstT1 or gfzf or GstD2 or GstD7 or GstD3 or GstD8 or GstD6 or GstE14 or GstE1 or GstE11 or se or GstS1

16. 4,5-dihydro-4-hydroxy-5-S-glutathionyl-benzo[a]pyrene glutathione-lyase (epoxide-forming), EC 2.5.1.18
   glutathione + Benzo[a]pyrene-4,5-oxide <-> 4,5-Dihydro-4-hydroxy-5-S-glutathionyl-benzo[a]pyrene  (intracellular)
   Genes: GstD1 or GstD9 or GstD4 or GstE13 or GstD5 or GstT4 or GstE12 or GstT3 or Mgstl or GstE10 or GstE2 or GstE3 or GstE4 or GstE5 or GstE6 or GstE7 or GstE8 or GstE9 or GstD11 or GstD10 or GstT1 or gfzf or GstD2 or GstD7 or GstD3 or GstD8 or GstD6 or GstE14 or GstE1 or GstE11 or se or GstS1

17. (1S)-hydroxy-(2S)-glutathionyl-1,2-dihydronaphthalene glutathione-lyase (epoxide-forming), EC 2.5.1.18
   (1S,2R)-Naphthalene 1,2-oxide + glutathione <-> (1S)-Hydroxy-(2S)-glutathionyl-1,2-dihydronaphthalene  (intracellular)
   Genes: GstD1 or GstD9 or GstD4 or GstE13 or GstD5 or GstT4 or GstE12 or GstT3 or Mgstl or GstE10 or GstE2 or GstE3 or GstE4 or GstE5 or GstE6 or GstE7 or GstE8 or GstE9 or GstD11 or GstD10 or GstT1 or gfzf or GstD2 or GstD7 or GstD3 or GstD8 or GstD6 or GstE14 or GstE1 or GstE11 or se or GstS1

18. (1R)-glutathionyl-(2R)-hydroxy-1,2-dihydronaphthalene glutathione-lyase (epoxide-forming), EC 2.5.1.18
   (1S,2R)-Naphthalene 1,2-oxide + glutathione <-> (1R)-Glutathionyl-(2R)-hydroxy-1,2-dihydronaphthalene  (intracellular)
   Genes: GstD1 or GstD9 or GstD4 or GstE13 or GstD5 or GstT4 or GstE12 or GstT3 or Mgstl or GstE10 or GstE2 or GstE3 or GstE4 or GstE5 or GstE6 or GstE7 or GstE8 or GstE9 or GstD11 or GstD10 or GstT1 or gfzf or GstD2 or GstD7 or GstD3 or GstD8 or GstD6 or GstE14 or GstE1 or GstE11 or se or GstS1

19. (1R)-hydroxy-(2R)-glutathionyl-1,2-dihydronaphthalene glutathione-lyase (epoxide-forming), EC 2.5.1.18
   (1R,2S)-naphthalene 1,2-oxide + glutathione <-> (1R)-Hydroxy-(2R)-glutathionyl-1,2-dihydronaphthalene  (intracellular)
   Genes: GstD1 or GstD9 or GstD4 or GstE13 or GstD5 or GstT4 or GstE12 or GstT3 or Mgstl or GstE10 or GstE2 or GstE3 or GstE4 or GstE5 or GstE6 or GstE7 or GstE8 or GstE9 or GstD11 or GstD10 or GstT1 or gfzf or GstD2 or GstD7 or GstD3 or GstD8 or GstD6 or GstE14 or GstE1 or GstE11 or se or GstS1

20. UDP-glucuronate beta-D-glucuronosyltransferase, EC 2.4.1.17
   H(+) + UDP + Urochloralic acid <-> 2,2,2-trichloroethanol + UDP-alpha-D-glucuronate(3-)  (intracellular)
   Genes: Ugt301D1 or Ugt37A1 or Ugt307A1 or Ugt37C2 or Ugt37E1 or Ugt49C1 or Ugt304A1 or Ugt35E1 or Ugt36D1 or Ugt37D1 or Ugt35D1 or Ugt316A1 or Ugt49B1 or Ugt317A1 or Ugt303A1 or Ugt37A2 or Ugt37A3 or Ugt49B2 or Ugt35C1 or Ugt35A1 or Ugt35B1 or Ugt35E2 or Ugt302K1 or Ugt37C1 or Ugt37B1

21. trichloroethanol:NAD+ oxidoreductase, EC 1.1.1.1
   H2O + 2,2,2-trichloroethanol + NAD(+) <-> H(+) + NADH(2-) + chloral hydrate  (intracellular)
   Genes: Adh or Fdh

22. Chloral:NAD(P)+ oxidoreductase, EC 1.2.1.5
   H(+) + H(+) + NADH(2-) + trichloroacetate <-> chloral hydrate + NAD(+)  (intracellular)
   Genes: Aldh-III

23. R09426, EC 2.4.1.17
   H(+) + 4-(Methylnitrosamino)-1-(3-pyridyl)-1-butanol glucuronide + UDP <-> 4-(Methylnitrosamino)-1-(3-pyridyl)-1-butanol + UDP-alpha-D-glucuronate(3-)  (intracellular)
   Genes: Ugt301D1 or Ugt37A1 or Ugt307A1 or Ugt37C2 or Ugt37E1 or Ugt49C1 or Ugt304A1 or Ugt35E1 or Ugt36D1 or Ugt37D1 or Ugt35D1 or Ugt316A1 or Ugt49B1 or Ugt317A1 or Ugt303A1 or Ugt37A2 or Ugt37A3 or Ugt49B2 or Ugt35C1 or Ugt35A1 or Ugt35B1 or Ugt35E2 or Ugt302K1 or Ugt37C1 or Ugt37B1

24. R09427, EC 2.4.1.17
   UDP + NNAL-N-glucuronide <-> 4-(Methylnitrosamino)-1-(3-pyridyl)-1-butanol + UDP-alpha-D-glucuronate(3-)  (intracellular)
   Genes: Ugt301D1 or Ugt37A1 or Ugt307A1 or Ugt37C2 or Ugt37E1 or Ugt49C1 or Ugt304A1 or Ugt35E1 or Ugt36D1 or Ugt37D1 or Ugt35D1 or Ugt316A1 or Ugt49B1 or Ugt317A1 or Ugt303A1 or Ugt37A2 or Ugt37A3 or Ugt49B2 or Ugt35C1 or Ugt35A1 or Ugt35B1 or Ugt35E2 or Ugt302K1 or Ugt37C1 or Ugt37B1

25. 1,2-Dihydronaphthalene-1,2-diol dehydrogenase, EC 1.3.1.20
   H(+) + NADPH + naphthalene-1,2-diol <-> (1R,2S)-1,2-dihydronaphthalene-1,2-diol + NADP(+)  (intracellular)
   Genes: CG3609